Tryptophan metabolism in an organism or community that the file does not name
Subsystem of 1101 (emmaatlls/git_repository_emma), a genome-scale metabolic model of an organism or community that the file does not name. It holds 5 reactions and 14 genes.
The model file names no subsystems; reactions are grouped by the subsystem or pathway that their identifiers have in BiGG, VMH, KEGG or MetaCyc, so a group may be only a fragment of its pathway.

- H+ + L-Tryptophan → CO2 + Tryptamine cytosol in the cytosol. L-Tryptophan decarboxy-lyase (EC 4.1.1.28), encoded by HAOEBK_05317. Rhea 30339, 30340; KEGG R00685; MetaNetX MNXR101250.
- H2O + O2 + Tryptamine cytosol → Hydrogen peroxide + Indole 3 acetaldehyde + Ammonium in the cytosol. Tryptamine:oxygen oxidoreductase(deaminating)(flavin-containing) (EC 1.4.3.21, 1.4.3.22, 1.4.3.4, 1.4.3.5, 1.4.3.6, 1.5.3.17), encoded by HAOEBK_01028. KEGG R02173; MetaNetX MNXR104952.
- H2O + Indole 3 acetaldehyde + NAD+ → 2 H+ + Indole 3 acetate + NADH in the cytosol. Aldehyde dehydrogenase (indole-3-acetaldehyde, NAD) (EC 1.2.1.3), encoded by HAOEBK_01017 or HAOEBK_01177 or HAOEBK_01699 or HAOEBK_02993 or HAOEBK_04717 or HAOEBK_04852 or HAOEBK_05259. Rhea 30867, 30868; KEGG R02678; MetaNetX MNXR95744.
- 2 Oxoadipate + CoA + NAD+ → CO2 + Glutaryl-CoA mitochondria + NADH in the cytosol. ODH2E, encoded by HAOEBK_05595.
- 2-Oxoglutarate + L-Tryptophan ⇌ L-Glutamate + Indolepyruvate in the cytosol. Tryptophan transaminase (EC 2.6.1.27), encoded by HAOEBK_01367 or HAOEBK_01799 or HAOEBK_02413 or HAOEBK_04265. Rhea 14093, 14094; KEGG R00684; MetaNetX MNXR104947.

Genes: HAOEBK_01017, HAOEBK_01177, HAOEBK_01699, HAOEBK_02993, HAOEBK_04717, HAOEBK_04852, HAOEBK_05259, HAOEBK_05317, HAOEBK_05595, HAOEBK_01367, HAOEBK_01799, HAOEBK_02413, HAOEBK_04265, HAOEBK_01028